A KEGG organism pathway
Organism: Acinetobacter baumannii AB031 (Prokaryotes > Bacteria > other Gammaproteobacteria > Acinetobacter)
Projected from a reference pathway through KEGG orthologs, so not all of it need apply to this organism.

Reactions:
2-[(2-Aminoethylcarbamoyl)methyl]-2-hydroxybutanedioate => 2-[(L-Alanin-3-ylcarbamoyl)methyl]-3-(2-aminoethylcarbamoyl)-2-hydroxypropanoate. ATP + 2-[(2-Aminoethylcarbamoyl)methyl]-2-hydroxybutanedioate + L-2,3-Diaminopropanoate <=> AMP + Diphosphate + 2-[(L-Alanin-3-ylcarbamoyl)methyl]-3-(2-aminoethylcarbamoyl)-2-hydroxypropanoate (R12311, EC 6.3.2.55). Catalysed by 2-[(L-alanin-3-ylcarbamoyl)methyl]-3-(2-aminoethylcarbamoyl)-2-hydroxypropanoate/diaminobutyryl-citryl-ethanolamine synthase: IX88_10155.
2-[(L-Alanin-3-ylcarbamoyl)methyl]-3-(2-aminoethylcarbamoyl)-2-hydroxypropanoate => Staphyloferrin B. ATP + 2-[(L-Alanin-3-ylcarbamoyl)methyl]-3-(2-aminoethylcarbamoyl)-2-hydroxypropanoate + 2-Oxoglutarate <=> AMP + Diphosphate + Staphyloferrin B (R12312, EC 6.3.2.56). Catalysed by staphyloferrin B/achromobactin synthase: IX88_10160.

Name of this pathway: Biosynthesis of various other secondary metabolites - Acinetobacter baumannii AB031
KEGG pathway abaa00997
Class: Metabolism > Biosynthesis of other secondary metabolites
